One subsystem of CA2 (SystemsBioinformatics/pub-data), a genome-scale metabolic model of Pseudomonas putida KT2440: 5 reactions and 3 genes.
The model file names no subsystems; reactions are grouped by the subsystem or pathway that their identifiers have in BiGG, VMH, KEGG or MetaCyc, so a group may be only a fragment of its pathway.

- H+ [extracellular space] + D-Galactarate [extracellular space] ⇌ H+ [cytosol] + D-Galactarate [cytosol]. D-galactarte transport via proton symport, reversible, encoded by PP_3600. MetaNetX (MNX) Equation: MNXR2505
- H+ [extracellular space] + D-Glucarate [extracellular space] ⇌ H+ [cytosol] + D-Glucarate [cytosol]. D-glucarate transport via proton symport, reversible, encoded by PP_3600. MetaNetX (MNX) Equation: MNXR2676
- H+ [extracellular space] + 3-hydroxycinnamic acid [extracellular space] ⇌ H+ [cytosol] + 3-hydroxycinnamic acid [cytosol]. 3-hydroxycinnamic acid transport via proton symport, reversible, encoded by PP_3349. MetaNetX (MNX) Equation: MNXR2923
BioCyc: META:TRANS-RXN0-457
- H+ [extracellular space] + 3-(3-hydroxy-phenyl)propionate [extracellular space] ⇌ H+ [cytosol] + 3-(3-hydroxy-phenyl)propionate [cytosol]. 3-(3-hydroxyphenyl)propionate transport via proton symport, reversible, encoded by PP_3349. RHEA: 28907;28908;28909;28910
MetaNetX (MNX) Equation: MNXR3009
BioCyc: META:TRANS-RXN-61
- H+ [extracellular space] + Phenylpropanoate [extracellular space] ⇌ H+ [cytosol] + Phenylpropanoate [cytosol]. 3-phenylpropionate transport via proton symport, reversible, encoded by PP_1831. MetaNetX (MNX) Equation: MNXR4411

Genes: PP_3600, PP_3349, PP_1831

Subsystem: Putative Transporters